Alanine, aspartate and glutamate metabolism in Saccharomyces cerevisiae S288C
Subsystem of The Consensus Genome-Scale Metabolic Model of Yeast (hongzhonglu/digital_cell_course), a genome-scale metabolic model of Saccharomyces cerevisiae S288C. It holds 12 reactions and 14 genes.

- 1-pyrroline-5-carboxylate + 2 H2O + NAD → H+ + L-glutamate + NADH in the mitochondrion. 1-pyrroline-5-carboxylate dehydrogenase (EC 1.2.1.88), encoded by PUT2 [YHR037W]. PMID 387737. rxnDirection curated (PR #227)
- 2-oxoglutarate + L-aspartate ⇌ L-glutamate + oxaloacetate in the peroxisome. aspartate transaminase (EC 2.6.1.1), encoded by AAT2 [YLR027C]. PMID 9288922.
- 2-oxoglutarate + gamma-aminobutyrate → L-glutamate + succinic semialdehyde in the cytoplasm. 4-aminobutyrate transaminase (EC 2.6.1.19), encoded by UGA1 [YGR019W]. PMID 10590462.
- 2-oxoglutarate + L-aspartate ⇌ L-glutamate + oxaloacetate in the cytoplasm. aspartate transaminase (EC 2.6.1.1), encoded by AAT2 [YLR027C]. PMID 1859361.
- H+ + L-glutamate → CO2 + gamma-aminobutyrate in the cytoplasm. glutamate decarboxylase (EC 4.1.1.15), encoded by GAD1 [YMR250W]. PMID 11031268.
- H2O + L-glutamate + NAD → 2-oxoglutarate + ammonium + H+ + NADH in the cytoplasm. glutamate dehydrogenase (NAD) (EC 1.4.1.2), encoded by GDH2 [YDL215C]. PMID 14554197.
- 2-oxoglutarate + ammonium + H+ + NADPH → H2O + L-glutamate + NADP(+) in the cytoplasm. glutamate dehydrogenase (NADP) (EC 1.4.1.4), encoded by GDH3 [YAL062W] or GDH1 [YOR375C].
- ammonium + ATP + L-glutamate → ADP + H+ + L-glutamine + phosphate in the cytoplasm. glutamine synthetase (EC 6.3.1.2), encoded by GLN1 [YPR035W]. PMID 9611819.
- ATP + H2O + L-aspartate + L-glutamine → AMP + diphosphate + H+ + L-asparagine + L-glutamate in the cytoplasm. asparagine synthase (glutamine-hydrolysing) (EC 6.3.5.4), encoded by ASN2 [YGR124W] or ASN1 [YPR145W]. PMID 9881155.
- H2O + L-asparagine → ammonium + L-aspartate in the cytoplasm. L-asparaginase (EC 3.5.1.1), encoded by ASP1 [YDR321W]. PMID 8026756.
- D-fructose 6-phosphate + L-glutamine → alpha-D-glucosamine 6-phosphate + L-glutamate in the cytoplasm. glutamine-fructose-6-phosphate transaminase (EC 2.6.1.16), encoded by YMR084W or GFA1 [YKL104C]. PMID 2656689. alternative MetaNetX ID MNXR124393 (PR #220)
- H2O + NADP(+) + succinic semialdehyde → 2 H+ + NADPH + succinate in the cytoplasm. succinate-semialdehyde dehydrogenase (NADP) (EC 1.2.1.16), encoded by UGA2 [YBR006W]. PMID 11031268.